Cardiolipin Biosynthesis CL(i-12:0/i-22:0/a-15:0/i-22:0)[rac] (PW564365)

Organism: Mus musculus
Category: Metabolic
Propagated by homology from PW514246

Description
Cardiolipin (CL) is an important component of the inner mitochondrial membrane where it constitutes about 20% of the total lipid composition. It is essential for the optimal function of numerous enzymes that are involved in mitochondrial energy metabolism (Wikipedia). Cardiolipin biosynthesis occurs mainly in the mitochondria, but there also exists an alternative synthesis route for CDP-diacylglycerol that takes place in the endoplasmic reticulum. This second route may supplement this pathway. All membrane-localized enzymes are coloured dark green in the image. First, dihydroxyacetone phosphate (or glycerone phosphate) from glycolysis is used by the cytosolic enzyme glycerol-3-phosphate dehydrogenase [NAD(+)] to synthesize sn-glycerol 3-phosphate. Second, the mitochondrial outer membrane enzyme glycerol-3-phosphate acyltransferase esterifies an acyl-group to the sn-1 position of sn-glycerol 3-phosphate to form 1-acyl-sn-glycerol 3-phosphate (lysophosphatidic acid or LPA). Third, the enzyme 1-acyl-sn-glycerol-3-phosphate acyltransferase converts LPA into phosphatidic acid (PA or 1,2-diacyl-sn-glycerol 3-phosphate) by esterifying an acyl-group to the sn-2 position of the glycerol backbone. PA is then transferred to the inner mitochondrial membrane to continue cardiolipin synthesis. Fourth, magnesium-dependent phosphatidate cytidylyltransferase catalyzes the conversion of PA into CDP-diacylglycerol. Fifth, CDP-diacylglycerol--glycerol-3-phosphate 3-phosphatidyltransferase synthesizes phosphatidylglycerophosphate (PGP). Sixth, phosphatidylglycerophosphatase and protein-tyrosine phosphatase dephosphorylates PGP to form phosphatidylglycerol (PG). Last, cardiolipin synthase catalyzes the synthesis of cardiolipin by transferring a phosphatidyl group from a second CDP-diacylglycerol to PG. It requires a divalent metal cation cofactor.

Proteins
Glycerol-3-phosphate dehydrogenase [NAD(+)], cytoplasmic (Gpd1, P13707); Glycerol-3-phosphate dehydrogenase [NAD(+)], cytoplasmic (Gpd1, Q5DTS5); 1-Acyl-sn-glycerol-3-phosphate acyltransferase epsilon (Agpat5, Q9D1E8); 1-acyl-sn-glycerol-3-phosphate acyltransferase epsilon (Agpat5, Q8CGN6); Phosphatidate cytidylyltransferase 2 (Cds2, Q99L43); Phosphatidate cytidylyltransferase 2 (Cds2, Q6NSU1); CDP-diacylglycerol--glycerol-3-phosphate 3-phosphatidyltransferase, mitochondrial (Pgs1, Q8BHF7); CDP-diacylglycerol--glycerol-3-phosphate 3-phosphatidyltransferase, mitochondrial (Pgs1, Q8R4R7); Phosphatidylglycerophosphatase and protein-tyrosine phosphatase 1 (Ptpmt1, Q66GT5); Phosphatidylglycerophosphatase and protein-tyrosine phosphatase 1 (Ptpmt1, Q9D622); Glycerol-3-phosphate acyltransferase; Cardiolipin synthase

Genes in the diagram
Gpam, Crls1

Metabolites
CDP-DG(a-15:0/i-22:0); CDP-DG(i-12:0/i-22:0); Coenzyme A; Cytidine monophosphate; Cytidine triphosphate; Dihydroxyacetone phosphate; Glycerol 3-phosphate; Hydrogen Ion; Isodocosanoyl-CoA; Isododecanoyl-CoA; LysoPA(i-12:0/0:0); NAD; NADH; PA(i-12:0/i-22:0); PG(16:0/16:0); PGP(i-12:0/i-22:0); Phosphate; Pyrophosphate; Water

Reactions among these elements
1. Dihydroxyacetone phosphate + NADH => Glycerol 3-phosphate + NAD; catalysed by Glycerol-3-phosphate dehydrogenase [NAD(+)], cytoplasmic (Gpd1)
2. Isododecanoyl-CoA + Glycerol 3-phosphate => Coenzyme A + LysoPA(i-12:0/0:0); catalysed by Glycerol-3-phosphate acyltransferase
3. LysoPA(i-12:0/0:0) + Isodocosanoyl-CoA => PA(i-12:0/i-22:0) + Coenzyme A; catalysed by 1-Acyl-sn-glycerol-3-phosphate acyltransferase epsilon
4. Cytidine triphosphate + PA(i-12:0/i-22:0) => Pyrophosphate + CDP-DG(i-12:0/i-22:0); catalysed by Phosphatidate cytidylyltransferase 2
5. CDP-DG(i-12:0/i-22:0) + Glycerol 3-phosphate => PGP(i-12:0/i-22:0) + Cytidine monophosphate; catalysed by CDP-diacylglycerol--glycerol-3-phosphate 3-phosphatidyltransferase, mitochondrial